# Biosynthesis of cofactors - Candidatus Thiodictyon syntrophicum (part 2 of 2)
KEGG pathway tsy01240
Organism: Candidatus Thiodictyon syntrophicum (Prokaryotes > Bacteria > other Gammaproteobacteria > Thiodictyon)
Derived from the reference map by orthology, which does not show that the pathway is active here.
Only part of this genome's gene assignments is listed here.

[Adenine ribonucleotide biosynthesis, IMP => ADP,ATP (module M00049, complete in this genome)]
Step 4: ADP => ATP. ATP + NDP <=> ADP + Nucleoside triphosphate (R00331, EC 2.7.4.6). Catalysed by nucleoside-diphosphate kinase: THSYN_07575.

[Lipoic acid biosynthesis, plants and bacteria, octanoyl-ACP => dihydrolipoyl-E2/H (module M00881, complete in this genome)]
Step 1: Octanoyl-[acp] => [Lipoyl-carrier protein E2]-N6-octanoyl-L-lysine. Octanoyl-[acp] + Lipoyl-carrier protein E2 <=> [Lipoyl-carrier protein E2]-N6-octanoyl-L-lysine + Acyl-carrier protein (R12427, EC 2.3.1.181). Catalysed by lipoyl(octanoyl) transferase: THSYN_23275.
Step 2: [Lipoyl-carrier protein E2]-N6-octanoyl-L-lysine => Enzyme N6-(dihydrolipoyl)lysine. [Lipoyl-carrier protein E2]-N6-octanoyl-L-lysine + [Fe-S] cluster scaffold protein carrying a [4Fe-4S]2+ cluster + 2 S-Adenosyl-L-methionine + 2 Reduced [2Fe-2S] ferredoxin + 8 H+ <=> Enzyme N6-(dihydrolipoyl)lysine + [Fe-S] cluster scaffold protein + 2 Hydrogen sulfide + 4 Fe2+ + 2 L-Methionine + 2 5'-Deoxyadenosine + 2 Oxidized [2Fe-2S] ferredoxin (R12423, EC 2.8.1.8). Catalysed by lipoyl synthase: THSYN_03220.
Step 3: From the substrate of step 1: Octanoyl-[acp] => [Glycine cleavage system H]-N6-octanoyl-L-lysine. Octanoyl-[acp] + Glycine cleavage system H <=> [Glycine cleavage system H]-N6-octanoyl-L-lysine + Acyl-carrier protein (R12428, EC 2.3.1.181). Catalysed by lipoyl(octanoyl) transferase: THSYN_23275.
Step 4: [Glycine cleavage system H]-N6-octanoyl-L-lysine => Dihydrolipoylprotein. [Glycine cleavage system H]-N6-octanoyl-L-lysine + [Fe-S] cluster scaffold protein carrying a [4Fe-4S]2+ cluster + 2 S-Adenosyl-L-methionine + 2 Reduced [2Fe-2S] ferredoxin + 8 H+ <=> Dihydrolipoylprotein + [Fe-S] cluster scaffold protein + 2 Hydrogen sulfide + 4 Fe2+ + 2 L-Methionine + 2 5'-Deoxyadenosine + 2 Oxidized [2Fe-2S] ferredoxin (R12424, EC 2.8.1.8). Catalysed by lipoyl synthase: THSYN_03220.

[Glutathione biosynthesis, glutamate => glutathione (module M00118, complete in this genome)]
Step 1: L-Glutamate => gamma-L-Glutamyl-L-cysteine. ATP + L-Glutamate + L-Cysteine <=> ADP + Orthophosphate + gamma-L-Glutamyl-L-cysteine (R00894, EC 6.3.2.2). Catalysed by glutamate---cysteine ligase: THSYN_23215.
Step 2: gamma-L-Glutamyl-L-cysteine => Glutathione. ATP + gamma-L-Glutamyl-L-cysteine + Glycine <=> ADP + Orthophosphate + Glutathione (R00497, EC 6.3.2.3). Catalysed by glutathione synthase: THSYN_10105.

[Cobalamin biosynthesis, anaerobic, uroporphyrinogen III => sirohydrochlorin => cobyrinate a,c-diamide (module M00924, partly present)]
Step 1: Uroporphyrinogen III => Precorrin 2. Reaction R03194 (THSYN_17305), as in step 6 of module M00846.
Step 2: Precorrin 2 => Sirohydrochlorin. Reaction R03947 (THSYN_17305), as in step 7 of module M00846.
Step 3: Sirohydrochlorin => Cobalt-sirohydrochlorin. Sirohydrochlorin + Cobalt ion <=> Cobalt-sirohydrochlorin + 2 H+ (R05807, EC 4.99.1.3). Catalysed by sirohydrochlorin cobaltochelatase: THSYN_31930.
Step 4: Cobalt-sirohydrochlorin => Cobalt-factor III. Cobalt-sirohydrochlorin + S-Adenosyl-L-methionine <=> Cobalt-factor III + S-Adenosyl-L-homocysteine (R05808, EC 2.1.1.151). Catalysed by precorrin-2/cobalt-factor-2 C20-methyltransferase: THSYN_31910.
Step 5: Cobalt-factor III => Cobalt-precorrin 4. S-Adenosyl-L-methionine + Cobalt-factor III + Reduced acceptor <=> S-Adenosyl-L-homocysteine + Cobalt-precorrin 4 + Acceptor (R11580, EC 2.1.1.272). Catalysed by precorrin-3B C17-methyltransferase / cobalt-factor III methyltransferase: THSYN_31895.
Step 6: Cobalt-precorrin 4 => Cobalt-precorrin 5A. Cobalt-precorrin 4 + S-Adenosyl-L-methionine <=> Cobalt-precorrin 5A + S-Adenosyl-L-homocysteine (R05810, EC 2.1.1.271). Catalysed by precorrin-4/cobalt-precorrin-4 C11-methyltransferase: THSYN_31935.
Step 7: Cobalt-precorrin 5A => Cobalt-precorrin 5B. Cobalt-precorrin 5A + H2O <=> Cobalt-precorrin 5B + Acetaldehyde (R07772, EC 3.7.1.12). Catalysed by cobalt-precorrin 5A hydrolase: THSYN_31900, THSYN_31905.
Step 8: Cobalt-precorrin 5B => Cobalt-precorrin 6. Cobalt-precorrin 5B + S-Adenosyl-L-methionine <=> Cobalt-precorrin 6 + S-Adenosyl-L-homocysteine (R07773, EC 2.1.1.195). Catalysed by cobalt-precorrin-5B (C1)-methyltransferase: THSYN_31920.
Step 9: Cobalt-precorrin 6 => Cobalt-dihydro-precorrin 6. Reaction R05812.
Step 10: Cobalt-dihydro-precorrin 6 => Cobalt-precorrin 7. Cobalt-dihydro-precorrin 6 + S-Adenosyl-L-methionine <=> Cobalt-precorrin 7 + S-Adenosyl-L-homocysteine + CO2 (R07774, EC 2.1.1.196). Catalysed by precorrin-6B C5,15-methyltransferase / cobalt-precorrin-6B C5,C15-methyltransferase: THSYN_31915.
Step 11: Cobalt-precorrin 7 => Cobalt-precorrin 8. Cobalt-precorrin 7 + S-Adenosyl-L-methionine <=> Cobalt-precorrin 8 + S-Adenosyl-L-homocysteine (R07775, EC 2.1.1.289). Catalysed by precorrin-6B C5,15-methyltransferase / cobalt-precorrin-6B C5,C15-methyltransferase: THSYN_31915.
Step 12: Cobalt-precorrin 8 <=> Cobyrinate (R05814, EC 5.4.99.60). Catalysed by precorrin-8X/cobalt-precorrin-8 methylmutase: THSYN_31925.
Step 13: Cobyrinate => Cob(II)yrinate a,c diamide. Cobyrinate + 2 L-Glutamine + 2 ATP + 2 H2O <=> Cob(II)yrinate a,c diamide + 2 L-Glutamate + 2 ADP + 2 Orthophosphate (R05815, EC 6.3.5.11). Catalysed by cobyrinic acid a,c-diamide synthase: THSYN_22485, THSYN_32050.

[Menaquinone biosynthesis, chorismate (+ polyprenyl-PP) => menaquinol (module M00116, partly present)]
Step 1: Chorismate <=> Isochorismate (R01717, EC 5.4.4.2). Catalysed by menaquinone-specific isochorismate synthase: THSYN_23015.
Step 2: Isochorismate => 2-Succinyl-5-enolpyruvyl-6-hydroxy-3-cyclohexene-1-carboxylate. Isochorismate + 2-Oxoglutarate <=> 2-Succinyl-5-enolpyruvyl-6-hydroxy-3-cyclohexene-1-carboxylate + CO2 (R08165, EC 2.2.1.9). Catalysed by 2-succinyl-5-enolpyruvyl-6-hydroxy-3-cyclohexene-1-carboxylate synthase: THSYN_23020.
Step 3: 2-Succinyl-5-enolpyruvyl-6-hydroxy-3-cyclohexene-1-carboxylate => (1R,6R)-6-Hydroxy-2-succinylcyclohexa-2,4-diene-1-carboxylate. Reaction R08166.
Step 4: (1R,6R)-6-Hydroxy-2-succinylcyclohexa-2,4-diene-1-carboxylate => 2-Succinylbenzoate. 2-Succinylbenzoate + H2O <=> (1R,6R)-6-Hydroxy-2-succinylcyclohexa-2,4-diene-1-carboxylate (R04031, EC 4.2.1.113). Catalysed by o-succinylbenzoate synthase: THSYN_23035.
Step 5: 2-Succinylbenzoate => 2-Succinylbenzoyl-CoA. ATP + 2-Succinylbenzoate + CoA <=> AMP + Diphosphate + 2-Succinylbenzoyl-CoA (R04030, EC 6.2.1.26). Catalysed by o-succinylbenzoate---CoA ligase: THSYN_23010.
Step 6: 2-Succinylbenzoyl-CoA => 1,4-Dihydroxy-2-naphthoyl-CoA. 2-Succinylbenzoyl-CoA <=> 1,4-Dihydroxy-2-naphthoyl-CoA + H2O (R07263, EC 4.1.3.36). Catalysed by naphthoate synthase: THSYN_23025.
Step 7: 1,4-Dihydroxy-2-naphthoyl-CoA => 1,4-Dihydroxy-2-naphthoate. 1,4-Dihydroxy-2-naphthoyl-CoA + H2O <=> 1,4-Dihydroxy-2-naphthoate + CoA (R07262, EC 3.1.2.28). Catalysed by 1,4-dihydroxy-2-naphthoyl-CoA hydrolase: THSYN_06880.
Step 8: 1,4-Dihydroxy-2-naphthoate + all-trans-Polyprenyl diphosphate => Demethylmenaquinol. all-trans-Polyprenyl diphosphate + 1,4-Dihydroxy-2-naphthoate <=> Demethylmenaquinol + Diphosphate + CO2 (R10757, EC 2.5.1.74). Catalysed by 1,4-dihydroxy-2-naphthoate polyprenyltransferase: THSYN_23030.
Step 9: Demethylmenaquinol => Menaquinol. Demethylmenaquinol + S-Adenosyl-L-methionine <=> Menaquinol + S-Adenosyl-L-homocysteine (R09736, EC 2.1.1.163). Catalysed by demethylmenaquinone methyltransferase / 2-methoxy-6-polyprenyl-1,4-benzoquinol methylase: THSYN_01520.

[Heme biosynthesis, bacteria, glutamyl-tRNA => coproporphyrin III => heme (module M00926, partly present)]
Step 1: L-Glutamyl-tRNA(Glu) => (S)-4-Amino-5-oxopentanoate. Reaction R04109 (THSYN_27425), as in step 2 of module M00121.
Step 2: (S)-4-Amino-5-oxopentanoate => 5-Aminolevulinate. Reaction R02272 (THSYN_03820), as in step 3 of module M00121.
Step 3: 5-Aminolevulinate => Porphobilinogen. Reaction R00036 (THSYN_25610), as in step 4 of module M00121.
Step 4: Porphobilinogen => Hydroxymethylbilane. Reaction R00084 (THSYN_05585), as in step 5 of module M00121.
Step 5: Hydroxymethylbilane => Uroporphyrinogen III. Reaction R03165 (THSYN_05590), as in step 6 of module M00121.
Step 6: Uroporphyrinogen III => Coproporphyrinogen III. Reaction R03197 (THSYN_12760, THSYN_29260), as in step 7 of module M00121.
Step 7: Coproporphyrinogen III => Coproporphyrin III. Coproporphyrinogen III + 3 Oxygen <=> Coproporphyrin III + 3 Hydrogen peroxide (R04178, EC 1.3.3.15). Catalysed by protoporphyrinogen/coproporphyrinogen III oxidase: THSYN_03790.
Step 8: Coproporphyrin III => Fe-coproporphyrin III. Fe-coproporphyrin III + 2 H+ <=> Coproporphyrin III + Fe2+ (R11329, EC 4.99.1.9). Catalysed by protoporphyrin/coproporphyrin ferrochelatase: THSYN_09060.
Step 9: Fe-coproporphyrin III => Heme. Reaction R11522.

[Cobalamin biosynthesis, aerobic, uroporphyrinogen III => precorrin 2 => cobyrinate a,c-diamide (module M00925, partly present)]
Step 1: Uroporphyrinogen III => Precorrin 2. Reaction R03194 (THSYN_17305), as in step 6 of module M00846.
Step 2: Precorrin 2 => Precorrin 3A. S-Adenosyl-L-methionine + Precorrin 2 <=> S-Adenosyl-L-homocysteine + Precorrin 3A + H+ (R03948, EC 2.1.1.130). Catalysed by precorrin-2/cobalt-factor-2 C20-methyltransferase: THSYN_31910.
Step 3: Precorrin 3A => Precorrin 3B. Reaction R05217.
Step 4: Precorrin 3B => Precorrin 4. S-Adenosyl-L-methionine + Precorrin 3B <=> S-Adenosyl-L-homocysteine + Precorrin 4 (R05180, EC 2.1.1.131). Catalysed by precorrin-3B C17-methyltransferase / cobalt-factor III methyltransferase: THSYN_31895.
Step 5: Precorrin 4 => Precorrin 5. S-Adenosyl-L-methionine + Precorrin 4 <=> S-Adenosyl-L-homocysteine + Precorrin 5 (R05181, EC 2.1.1.133). Catalysed by precorrin-4/cobalt-precorrin-4 C11-methyltransferase: THSYN_31935.
Step 6: Precorrin 5 => Precorrin 6X. Reaction R05219.
Step 7: Precorrin 6X => Precorrin 6Y. Reaction R05150.
Step 8: Precorrin 6Y => Precorrin 8X. 2 S-Adenosyl-L-methionine + Precorrin 6Y <=> 2 S-Adenosyl-L-homocysteine + Precorrin 8X + CO2 (R05149, EC 2.1.1.132). Catalysed by precorrin-6B C5,15-methyltransferase / cobalt-precorrin-6B C5,C15-methyltransferase: THSYN_31915.
Step 9: Precorrin 8X <=> Hydrogenobyrinate (R05177, EC 5.4.99.61). Catalysed by precorrin-8X/cobalt-precorrin-8 methylmutase: THSYN_31925.
Step 10: Hydrogenobyrinate => Hydrogenobyrinate a,c diamide. Hydrogenobyrinate + 2 L-Glutamine + 2 ATP + 2 H2O <=> Hydrogenobyrinate a,c diamide + 2 Orthophosphate + 2 L-Glutamate + 2 ADP (R05224, EC 6.3.5.9). Catalysed by cobyrinic acid a,c-diamide synthase: THSYN_22485, THSYN_32050.
Step 11: Hydrogenobyrinate a,c diamide => Cob(II)yrinate a,c diamide. Reaction R05227.

[Thiamine biosynthesis, prokaryotes, AIR (+ DXP/glycine) => TMP/TPP (module M00895, partly present)]
Step 1: Sulfur-carrier protein => Adenylyl-[sulfur-carrier protein]. Reaction R07459.
Step 2: Adenylyl-[sulfur-carrier protein] => Thiocarboxy-[sulfur-carrier protein]. Reaction R07461.
Step 3: New starting compound: Glycine => Iminoglycine. Glycine + Oxygen <=> Iminoglycine + Hydrogen peroxide (R07463, EC 1.4.3.19). Catalysed by glycine oxidase: THSYN_03290.
Step 4: 1-Deoxy-D-xylulose 5-phosphate + Iminoglycine + Thiocarboxy-[sulfur-carrier protein] => 2-[(2R,5Z)-2-Carboxy-4-methylthiazol-5(2H)-ylidene]ethyl phosphate. 1-Deoxy-D-xylulose 5-phosphate + Iminoglycine + Thiocarboxy-[sulfur-carrier protein] <=> 2-[(2R,5Z)-2-Carboxy-4-methylthiazol-5(2H)-ylidene]ethyl phosphate + Sulfur-carrier protein + 2 H2O (R10247, EC 2.8.1.10). Catalysed by thiazole synthase: THSYN_01840.
Step 5: 2-[(2R,5Z)-2-Carboxy-4-methylthiazol-5(2H)-ylidene]ethyl phosphate => 2-(2-Carboxy-4-methylthiazol-5-yl)ethyl phosphate. Reaction R09977.
Step 6: New starting compound: Aminoimidazole ribotide => 4-Amino-2-methyl-5-(phosphooxymethyl)pyrimidine. Aminoimidazole ribotide + S-Adenosyl-L-methionine <=> 4-Amino-2-methyl-5-(phosphooxymethyl)pyrimidine + 5'-Deoxyadenosine + L-Methionine + Formate + CO (R03472, EC 4.1.99.17). Catalysed by phosphomethylpyrimidine synthase: THSYN_11565.
Step 7: 4-Amino-2-methyl-5-(phosphooxymethyl)pyrimidine => 4-Amino-5-hydroxymethyl-2-methylpyrimidine diphosphate. ATP + 4-Amino-2-methyl-5-(phosphooxymethyl)pyrimidine <=> ADP + 4-Amino-5-hydroxymethyl-2-methylpyrimidine diphosphate (R04509, EC 2.7.4.7). Catalysed by hydroxymethylpyrimidine/phosphomethylpyrimidine kinase: THSYN_03830.
Step 8: 4-Amino-5-hydroxymethyl-2-methylpyrimidine diphosphate + 2-(2-Carboxy-4-methylthiazol-5-yl)ethyl phosphate => Thiamin monophosphate. 4-Amino-5-hydroxymethyl-2-methylpyrimidine diphosphate + 2-(2-Carboxy-4-methylthiazol-5-yl)ethyl phosphate <=> Thiamin monophosphate + Diphosphate + CO2 (R10712, EC 2.5.1.3). Catalysed by thiamine-phosphate pyrophosphorylase: THSYN_03825.
Step 9: Thiamin monophosphate => Thiamin diphosphate. ATP + Thiamin monophosphate <=> ADP + Thiamin diphosphate (R00617, EC 2.7.4.16). Catalysed by thiamine-monophosphate kinase: THSYN_26440.

[De novo pyrimidine biosynthesis, glutamine (+ PRPP) => UMP (module M00051, partly present)]
Step 1: L-Glutamine => Carbamoyl phosphate. 2 ATP + L-Glutamine + HCO3- + H2O <=> 2 ADP + Orthophosphate + L-Glutamate + Carbamoyl phosphate (R00575, EC 6.3.5.5). Catalysed by carbamoyl-phosphate synthase large subunit: carB (THSYN_22275); carbamoyl-phosphate synthase small subunit: THSYN_22285.
Step 2: Carbamoyl phosphate => N-Carbamoyl-L-aspartate. Reaction R01397.
Step 3: N-Carbamoyl-L-aspartate => (S)-Dihydroorotate. Reaction R01993.
Step 4: (S)-Dihydroorotate => Orotate. (S)-Dihydroorotate + Fumarate <=> Orotate + Succinate (R01867, EC 1.3.98.1). Catalysed by dihydroorotate dehydrogenase (fumarate): THSYN_04345. Alternatively: (S)-Dihydroorotate + Quinone <=> Orotate + Hydroquinone (R01868, EC 1.3.5.2). Catalysed by dihydroorotate dehydrogenase: THSYN_01690.
Step 5: Orotate + 5-Phospho-alpha-D-ribose 1-diphosphate => Orotidine 5'-phosphate. Orotidine 5'-phosphate + Diphosphate <=> Orotate + 5-Phospho-alpha-D-ribose 1-diphosphate (R01870, EC 2.4.2.10). Catalysed by orotate phosphoribosyltransferase: THSYN_13725, THSYN_20575.
Step 6: Orotidine 5'-phosphate => UMP. Orotidine 5'-phosphate <=> UMP + CO2 (R00965, EC 4.1.1.23). Catalysed by orotidine-5'-phosphate decarboxylase: THSYN_21925.

[Pyridoxal phosphate biosynthesis, erythrose-4P => pyridoxal-P (module M00124, partly present)]
Step 1: D-Erythrose 4-phosphate <=> 4-Phospho-D-erythronate. Reaction R01825.
Step 2: 4-Phospho-D-erythronate <=> 2-Oxo-3-hydroxy-4-phosphobutanoate. Reaction R04210.
Step 3: 2-Oxo-3-hydroxy-4-phosphobutanoate <=> O-Phospho-4-hydroxy-L-threonine. O-Phospho-4-hydroxy-L-threonine + 2-Oxoglutarate <=> 2-Oxo-3-hydroxy-4-phosphobutanoate + L-Glutamate (R05085, EC 2.6.1.52). Catalysed by phosphoserine aminotransferase: THSYN_20685.
Step 4: O-Phospho-4-hydroxy-L-threonine => 2-Amino-3-oxo-4-phosphonooxybutyrate. O-Phospho-4-hydroxy-L-threonine + NAD+ <=> 2-Amino-3-oxo-4-phosphonooxybutyrate + NADH + H+ (R05681, EC 1.1.1.262). Catalysed by 4-hydroxythreonine-4-phosphate dehydrogenase: THSYN_05090.
Step 5: 2-Amino-3-oxo-4-phosphonooxybutyrate => 3-Amino-2-oxopropyl phosphate. 2-Amino-3-oxo-4-phosphonooxybutyrate <=> 3-Amino-2-oxopropyl phosphate + CO2 (R07406, EC 1.1.1.262). Catalysed by 4-hydroxythreonine-4-phosphate dehydrogenase: THSYN_05090.
Step 6: 3-Amino-2-oxopropyl phosphate => Pyridoxine phosphate. 3-Amino-2-oxopropyl phosphate + 1-Deoxy-D-xylulose 5-phosphate <=> Pyridoxine phosphate + Orthophosphate + 2 H2O (R05838, EC 2.6.99.2). Catalysed by pyridoxine 5-phosphate synthase: THSYN_23890.
Step 7: Pyridoxine phosphate => Pyridoxal phosphate. Pyridoxine phosphate + Oxygen <=> Hydrogen peroxide + Pyridoxal phosphate (R00278, EC 1.4.3.5). Catalysed by pyridoxamine 5'-phosphate oxidase: THSYN_16280.

[Pantothenate biosynthesis, valine/L-aspartate => pantothenate (module M00119, partly present)]
Step 1: L-Valine <=> 3-Methyl-2-oxobutanoic acid. L-Valine + 2-Oxoglutarate <=> 3-Methyl-2-oxobutanoic acid + L-Glutamate (R01214, EC 2.6.1.42). Catalysed by branched-chain amino acid aminotransferase: THSYN_02610.
Step 2: 3-Methyl-2-oxobutanoic acid => 2-Dehydropantoate. 5,10-Methylenetetrahydrofolate + 3-Methyl-2-oxobutanoic acid + H2O <=> Tetrahydrofolate + 2-Dehydropantoate (R01226, EC 2.1.2.11). Catalysed by 3-methyl-2-oxobutanoate hydroxymethyltransferase: THSYN_17680.
Step 3: 2-Dehydropantoate => (R)-Pantoate. Reaction R02472.
Step 4: New starting compound: L-Aspartate => beta-Alanine. L-Aspartate <=> beta-Alanine + CO2 (R00489, EC 4.1.1.11). Catalysed by aspartate 1-decarboxylase: THSYN_17690.
Step 5: (R)-Pantoate + beta-Alanine => Pantothenate. ATP + (R)-Pantoate + beta-Alanine <=> AMP + Diphosphate + Pantothenate (R02473, EC 6.3.2.1). Catalysed by pantoate--beta-alanine ligase: THSYN_17685.

[Methanofuran biosynthesis (module M00935, partly present)]
Step 1: D-Glyceraldehyde 3-phosphate => (5-Formylfuran-3-yl)methyl phosphate. (5-Formylfuran-3-yl)methyl phosphate + Orthophosphate + 2 H2O <=> 2 D-Glyceraldehyde 3-phosphate (R10935, EC 4.2.3.153). Catalysed by (5-formylfuran-3-yl)methyl phosphate synthase: THSYN_32940.
Step 2: (5-Formylfuran-3-yl)methyl phosphate => [5-(Aminomethyl)furan-3-yl]methyl phosphate. Reaction R11038.
Step 3: [5-(Aminomethyl)furan-3-yl]methyl phosphate => [5-(Aminomethyl)furan-3-yl]methyl diphosphate. [5-(Aminomethyl)furan-3-yl]methyl phosphate + ATP <=> [5-(Aminomethyl)furan-3-yl]methyl diphosphate + ADP (R11039, EC 2.7.4.31). Catalysed by 5-(aminomethyl)-3-furanmethanol phosphate kinase: THSYN_31740.
Step 4: New starting compound: L-Tyrosine => Tyramine. Reaction R00736.
Step 5: Tyramine => gamma-Glutamyltyramine. ATP + Tyramine + L-Glutamate <=> ADP + Orthophosphate + gamma-Glutamyltyramine (R10902, EC 6.3.4.24). Catalysed by tyramine---L-glutamate ligase: THSYN_31755.
Step 6: [5-(Aminomethyl)furan-3-yl]methyl diphosphate + gamma-Glutamyltyramine => (4-{4-[2-(gamma-L-Glutamylamino)ethyl]phenoxymethyl}furan-2-yl)methanamine. [5-(Aminomethyl)furan-3-yl]methyl diphosphate + gamma-Glutamyltyramine <=> (4-{4-[2-(gamma-L-Glutamylamino)ethyl]phenoxymethyl}furan-2-yl)methanamine + Diphosphate (R11040, EC 2.5.1.131). Catalysed by (4-(4-[2-(gamma-L-glutamylamino)ethyl]phenoxymethyl)furan-2-yl)methanamine synthase: THSYN_31750.

[C1-unit interconversion, prokaryotes (module M00140, partly present)]
Step 1: Tetrahydrofolate => 5,10-Methylenetetrahydrofolate. 5,10-Methylenetetrahydrofolate + Glycine + H2O <=> Tetrahydrofolate + L-Serine (R00945, EC 2.1.2.1). Catalysed by glycine hydroxymethyltransferase: glyA (THSYN_16595).
Step 2: 5,10-Methylenetetrahydrofolate <=> 5,10-Methenyltetrahydrofolate. 5,10-Methylenetetrahydrofolate + NADP+ <=> 5,10-Methenyltetrahydrofolate + NADPH (R01220, EC 1.5.1.5). Catalysed by methylenetetrahydrofolate dehydrogenase (NADP+) / methenyltetrahydrofolate cyclohydrolase: THSYN_26940.
Step 3: 5,10-Methenyltetrahydrofolate <=> 10-Formyltetrahydrofolate. 5,10-Methenyltetrahydrofolate + H2O <=> 10-Formyltetrahydrofolate + H+ (R01655, EC 3.5.4.9). Catalysed by methylenetetrahydrofolate dehydrogenase (NADP+) / methenyltetrahydrofolate cyclohydrolase: THSYN_26940.
Step 4: 10-Formyltetrahydrofolate => Tetrahydrofolate. Reaction R00943.

[Further reactions]
  D-Glucose 1-phosphate => UDP-glucose. UTP + D-Glucose 1-phosphate <=> Diphosphate + UDP-glucose (R00289, EC 2.7.7.9). Catalysed by UTP--glucose-1-phosphate uridylyltransferase: THSYN_21920.
  UDP-glucose => UDP-glucuronate. UDP-glucose + H2O + 2 NAD+ <=> UDP-glucuronate + 2 NADH + 2 H+ (R00286, EC 1.1.1.22). Catalysed by UDPglucose 6-dehydrogenase: THSYN_05605.
  8-Amino-7-(carboxyamino)nonanoate => Dethiobiotin. 8-Amino-7-(carboxyamino)nonanoate + ATP <=> Dethiobiotin + ADP + Orthophosphate (R12934, EC 6.3.3.3). Catalysed by dethiobiotin synthetase: THSYN_11505.
  Chorismate => 4-Amino-4-deoxychorismate. Chorismate + L-Glutamine <=> 4-Amino-4-deoxychorismate + L-Glutamate (R01716, EC 2.6.1.85). Catalysed by para-aminobenzoate synthetase component I: THSYN_31745.
  4-Amino-4-deoxychorismate => 4-Aminobenzoate. 4-Amino-4-deoxychorismate <=> 4-Aminobenzoate + Pyruvate (R05553, EC 4.1.3.38). Catalysed by 4-amino-4-deoxychorismate lyase: THSYN_16070.
  Phylloquinone => Phylloquinol. Phylloquinone + NADH + H+ <=> Phylloquinol + NAD+ (R03816, EC 1.6.5.2). Catalysed by NAD(P)H dehydrogenase (quinone): THSYN_21975; NAD(P)H dehydrogenase (quinone): THSYN_25775.
  GTP => 7,8-Dihydroneopterin 3'-triphosphate. GTP + H2O <=> 7,8-Dihydroneopterin 3'-triphosphate + Formate (R00424, EC 3.5.4.16). Catalysed by GTP cyclohydrolase IA: THSYN_22445; GTP cyclohydrolase IB: THSYN_28165.
  7,8-Dihydroneopterin 3'-triphosphate => 6-Pyruvoyltetrahydropterin. 7,8-Dihydroneopterin 3'-triphosphate <=> 6-Pyruvoyltetrahydropterin + Triphosphate (R04286, EC 4.2.3.12). Catalysed by 6-pyruvoyltetrahydropterin/6-carboxytetrahydropterin synthase: THSYN_01050.
  4-Methyl-5-(2-phosphooxyethyl)thiazole + 4-Amino-5-hydroxymethyl-2-methylpyrimidine diphosphate => Thiamin monophosphate. 4-Amino-5-hydroxymethyl-2-methylpyrimidine diphosphate + 4-Methyl-5-(2-phosphooxyethyl)thiazole <=> Diphosphate + Thiamin monophosphate (R03223, EC 2.5.1.3). Catalysed by thiamine-phosphate pyrophosphorylase: THSYN_03825.
  Menaquinone => Menaquinol. Menaquinone + H+ + NADH <=> Menaquinol + NAD+ (R02964, EC 1.6.5.2). Catalysed by NAD(P)H dehydrogenase (quinone): THSYN_21975; NAD(P)H dehydrogenase (quinone): THSYN_25775.
  NAD+ => NADP+. ATP + NAD+ <=> ADP + NADP+ (R00104, EC 2.7.1.23). Catalysed by NAD+ kinase: THSYN_25895.
  6-Hydroxymethyl-7,8-dihydropterin diphosphate => N-[(7,8-Dihydropterin-6-yl)methyl]-4-(beta-D-ribofuranosyl)aniline 5'-phosphate. 6-Hydroxymethyl-7,8-dihydropterin diphosphate + 4-(beta-D-Ribofuranosyl)aniline 5'-phosphate <=> N-[(7,8-Dihydropterin-6-yl)methyl]-4-(beta-D-ribofuranosyl)aniline 5'-phosphate + Diphosphate (R10339, EC 2.5.1.105). Catalysed by 7,8-dihydropterin-6-yl-methyl-4-(beta-D-ribofuranosyl)aminobenzene 5'-phosphate synthase: THSYN_26145.
  Dihydrofolate <=> Folate. Dihydrofolate + NAD+ <=> Folate + NADH + H+ (R02235, EC 1.5.1.3). Catalysed by dihydrofolate reductase: THSYN_03250.
  Folate => Tetrahydrofolate. Tetrahydrofolate + 2 NAD+ <=> Folate + 2 NADH + 2 H+ (R00937, EC 1.5.1.3). Catalysed by dihydrofolate reductase: THSYN_03250.
  Tetrahydrofolate <=> THF-L-glutamate. ATP + Tetrahydrofolate + L-Glutamate <=> ADP + Orthophosphate + THF-L-glutamate (R00942, EC 6.3.2.17). Catalysed by dihydrofolate synthase / folylpolyglutamate synthase: THSYN_10875.
  Folate => Tetrahydrofolate. Tetrahydrofolate + 2 NADP+ <=> Folate + 2 NADPH + 2 H+ (R00940, EC 1.5.1.3). Catalysed by dihydrofolate reductase: THSYN_03250.
  Dihydrofolate <=> Folate. Dihydrofolate + NADP+ <=> Folate + NADPH + H+ (R02236, EC 1.5.1.3). Catalysed by dihydrofolate reductase: THSYN_03250.
  UDP-glucuronate <=> UDP-D-galacturonate (R01385, EC 5.1.3.6). Catalysed by UDP-glucuronate 4-epimerase: THSYN_01945.
  4-Amino-5-hydroxymethyl-2-methylpyrimidine => 4-Amino-2-methyl-5-(phosphooxymethyl)pyrimidine. ATP + 4-Amino-5-hydroxymethyl-2-methylpyrimidine <=> ADP + 4-Amino-2-methyl-5-(phosphooxymethyl)pyrimidine (R03471, EC 2.7.1.49). Catalysed by hydroxymethylpyrimidine/phosphomethylpyrimidine kinase: THSYN_03830.
  Enzyme N6-(dihydrolipoyl)lysine <=> Enzyme N6-(lipoyl)lysine. Enzyme N6-(dihydrolipoyl)lysine + NAD+ <=> Enzyme N6-(lipoyl)lysine + NADH + H+ (R07618, EC 1.8.1.4). Catalysed by dihydrolipoyl dehydrogenase: THSYN_19235.
  L-Methionine => S-Adenosyl-L-methionine. Orthophosphate + Diphosphate + S-Adenosyl-L-methionine <=> ATP + L-Methionine + H2O (R00177, EC 2.5.1.6). Catalysed by S-adenosylmethionine synthetase: THSYN_04805.
  Cob(I)alamin => Cobamide coenzyme. ATP + Cob(I)alamin <=> Triphosphate + Cobamide coenzyme (R01492, EC 2.5.1.17). Catalysed by cob(I)alamin adenosyltransferase: THSYN_13985.
  L-Cysteine => [Enzyme]-S-sulfanylcysteine. [Enzyme]-cysteine + L-Cysteine <=> [Enzyme]-S-sulfanylcysteine + L-Alanine (R07460, EC 2.8.1.7). Catalysed by cysteine desulfurase: THSYN_06935, THSYN_20145, THSYN_26390.
  Reduced FMN => Dimethylbenzimidazole. Reduced FMN + Oxygen <=> Dimethylbenzimidazole + D-Erythrose 4-phosphate + H2O (R09083, EC 1.13.11.79). Catalysed by 5,6-dimethylbenzimidazole synthase: THSYN_32055.
  7,8-Dihydromethanopterin => 5,6,7,8-Tetrahydromethanopterin. 5,6,7,8-Tetrahydromethanopterin + Acceptor <=> 7,8-Dihydromethanopterin + Reduced acceptor (R10802, EC 1.5.99.15). Catalysed by dihydromethanopterin reductase (acceptor): THSYN_32925.
  7,8-Dihydrobiopterin => Tetrahydrobiopterin. Tetrahydrobiopterin + NADP+ <=> 7,8-Dihydrobiopterin + NADPH + H+ (R11765, EC 1.5.1.3). Catalysed by dihydrofolate reductase: THSYN_03250.
  THF-polyglutamate <=> THF-polyglutamate. ATP + THF-polyglutamate(n) + L-Glutamate <=> ADP + Orthophosphate + THF-polyglutamate(n+1) (R04241, EC 6.3.2.17). Catalysed by dihydrofolate synthase / folylpolyglutamate synthase: THSYN_10875.

[Other genes on the map]
  THSYN_10195: 2-(all-trans-polyprenyl)phenol 6-hydroxylase (prephenate) accessory factor UbiT [K24843]

[Modules complete in this genome]
  Riboflavin biosynthesis, plants and bacteria, GTP => riboflavin/FMN/FAD (M00125)
  Tetrahydrofolate biosynthesis, GTP => THF (M00126)
  Adenine ribonucleotide biosynthesis, IMP => ADP,ATP (M00049)
  Pyrimidine ribonucleotide biosynthesis, UMP => UDP/UTP,CDP/CTP (M00052)
  NAD biosynthesis, aspartate => quinolinate => NAD (M00115)
  Ubiquinone biosynthesis, prokaryotes, chorismate (+ polyprenyl-PP) => ubiquinol (M00117)
  Glutathione biosynthesis, glutamate => glutathione (M00118)
  Coenzyme A biosynthesis, pantothenate => CoA (M00120)
  Heme biosynthesis, plants and bacteria, glutamate => heme (M00121)
  Cobalamin biosynthesis, cobyrinate a,c-diamide => cobalamin (M00122)
  Biotin biosynthesis, pimeloyl-ACP/CoA => biotin (M00123)
  Pimeloyl-ACP biosynthesis, BioC-BioH pathway, malonyl-ACP => pimeloyl-ACP (M00572)
  Siroheme biosynthesis, glutamyl-tRNA => siroheme (M00846)
  Lipoic acid biosynthesis, plants and bacteria, octanoyl-ACP => dihydrolipoyl-E2/H (M00881)
  Molybdenum cofactor biosynthesis, GTP => molybdenum cofactor (M00880)
  Ubiquinone biosynthesis, O2-independent, prokaryotes, chorismate (+ polyprenyl-PP) => ubiquinol (M00989)
